Organism: Bos taurus
Category: Metabolic
Propagated by homology from PW032836

Description
A triglyceride (TG, triacylglycerol, TAG, or triacylglyceride) is an ester derived from glycerol and three fatty acids. Triglycerides are the main constituents of body fat in humans and other animals, as well as vegetable fat. They are also present in the blood to enable the bidirectional transference of adipose fat and blood glucose from the liver, and are a major component of human skin oils (Wikipedia). De novo biosynthesis of triglycerides is also known as the phosphatidic acid pathway, and it is mainly associated with the liver and adipose tissue. All membrane-localized enzymes are coloured dark green in the image. First, dihydroxyacetone phosphate (or glycerone phosphate) from glycolysis is used by the cytosolic enzyme glycerol-3-phosphate dehydrogenase [NAD(+)] to synthesize sn-glycerol 3-phosphate. Second, the mitochondrial outer membrane enzyme glycerol-3-phosphate acyltransferase esterifies an acyl-group to the sn-1 position of sn-glycerol 3-phosphate to form 1-acyl-sn-glycerol 3-phosphate (lysophosphatidic acid or LPA). The next three steps are localized to the endoplasmic reticulum membrane. The enzyme 1-acyl-sn-glycerol-3-phosphate acyltransferase converts LPA into phosphatidic acid (1,2-diacyl-sn-glycerol 3-phosphate) by esterifying an acyl-group to the sn-2 position of the glycerol backbone. Next, magnesium-dependent phosphatidate phosphatase catalyzes the conversion of phosphatidic acid into diacylglycerol. Last, the enzyme diacylglycerol O-acyltransferase synthesizes triacylglycerol from diacylglycerol and a fatty acyl-CoA.

Proteins
Glycerol-3-phosphate dehydrogenase [NAD(+)], cytoplasmic (GPD1, Q5EA88); Dihydroxyacetone phosphate acyltransferase (GNPAT, A4IF87); Lipin 1 (LPIN1, E1BPE8); Diacylglycerol O-acyltransferase 1 (DGAT1, Q8MK44); 1-acyl-sn-glycerol-3-phosphate acyltransferase alpha (AGPAT1, Q95JH2)

Metabolites
Anteisoheneicosanoyl-CoA; Anteisotridecanoyl-CoA; Coenzyme A; DG(10:0/a-13:0/0:0); Decanoyl-CoA; Dihydroxyacetone phosphate; Glycerol 3-phosphate; Hydrogen Ion; LPA(10:0/0:0); NAD; NADH; PA(10:0/a-13:0); Phosphate; TG(10:0/a-13:0/a-21:0); Water

Steps
1. NADH + Dihydroxyacetone phosphate + Hydrogen Ion => NAD + Glycerol 3-phosphate; catalysed by Glycerol-3-phosphate dehydrogenase [NAD(+)], cytoplasmic (GPD1)
2. Decanoyl-CoA + Glycerol 3-phosphate => Coenzyme A + LPA(10:0/0:0); catalysed by Dihydroxyacetone phosphate acyltransferase (GNPAT)
3. Transport: LPA(10:0/0:0) [Mitochondrial Outer Membrane] => LPA(10:0/0:0) [Endoplasmic Reticulum Membrane]
4. Anteisotridecanoyl-CoA + LPA(10:0/0:0) => Coenzyme A + PA(10:0/a-13:0); catalysed by 1-acyl-sn-glycerol-3-phosphate acyltransferase alpha (AGPAT1)
5. PA(10:0/a-13:0) + Water => DG(10:0/a-13:0/0:0) + Phosphate; catalysed by Lipin 1 (LPIN1)
6. Anteisoheneicosanoyl-CoA + DG(10:0/a-13:0/0:0) => Coenzyme A + TG(10:0/a-13:0/a-21:0); catalysed by Diacylglycerol O-acyltransferase 1 (DGAT1)

Linked pathways
Glycolysis via Dihydroxyacetone phosphate

References
PMID 8944226

Pathway: De Novo Triacylglycerol Biosynthesis TG(10:0/a-13:0/a-21:0) (SMP0108770, PW109813)